698952.3 (emmamglass/bacterialvaginosis_interactions): Fructose and mannose metabolism
Organism: Gardnerella vaginalis 0288E
8 reactions and 8 genes.
The model file names no subsystems; reactions are grouped by the subsystem or pathway that their identifiers have in BiGG, VMH, KEGG or MetaCyc, so a group may be only a fragment of its pathway.
Identifiers like rpne:NCTC8284_00979 are KEGG genes, often of other species, which seem to stand in for this genome's matching genes.

- L-Fuculose1-phosphate ⇌ Glycerone-phosphate + L-Lactaldehyde in the cytosol. L-Fuculose-1-Phosphate Lactaldehyde-Lyase (EC 4.1.2.17), encoded by rpne:NCTC8284_00979.
- D-fructose-1-phosphate ⇌ D-Glyceraldehyde + Glycerone-phosphate in the cytosol. D-Fructose 1-phosphate D-glyceraldehyde-3-phosphate-lyase (EC 4.1.2.13), encoded by gvh:HMPREF9231_1338.
- L-Fucose + NAD ⇌ L-Fucono-1,5-lactone + NADH + H+ in the cytosol. L-fucose:NAD+ 1-oxidoreductase (EC 1.1.1.122), encoded by gvg:HMPREF0421_20694.
- D-Mannose1-phosphate + GTP → GDP-mannose + PPi in the cytosol. Mannose-1-Phosphate Guanylyltransferase (EC 2.7.7.13), encoded by ful:C4N20_04100.
- ALPHA-D-GLUCOSE ⇌ D-Fructose in the cytosol. alpha-D-Glucose aldose-ketose-isomerase (EC 5.3.1.5), encoded by bad:BAD_0422.
- ATP + D-Fructose ⇌ ADP + H+ + 6-O-phosphonato-beta-D-fructofuranose in the cytosol. ATP:D-fructose 6-phosphotransferase (EC 2.7.1.1, 2.7.1.4), encoded by gvh:HMPREF9231_0350.
- D-Mannose1-phosphate ⇌ D-mannose-6-phosphate in the cytosol. D-Mannose 6-phosphate 1,6-phosphomutase (EC 5.4.2.8), encoded by cphy:B5808_05805.
- L-Fuconate → 2-Dehydro-3-deoxy-L-fuconate + H2O in the cytosol. L-Fuconate hydro-lyase (EC 4.2.1.68), encoded by gvg:HMPREF0421_20695.

Genes: rpne:NCTC8284_00979, gvg:HMPREF0421_20694, ful:C4N20_04100, gvh:HMPREF9231_0350, bad:BAD_0422, cphy:B5808_05805, gvg:HMPREF0421_20695, gvh:HMPREF9231_1338